Pathway: Vitamin B6 metabolism - Elizabethkingia sp. JS20170427COW
KEGG pathway elt00750
Organism: Elizabethkingia sp. JS20170427COW (Prokaryotes > Bacteria > Bacteroidota > Elizabethkingia)
The steps and any description are KEGG's general ones. This genome's genes are matched to them by orthology.
Class: Metabolism > Metabolism of cofactors and vitamins

Reactions:
2-Oxo-3-hydroxy-4-phosphobutanoate <=> O-Phospho-4-hydroxy-L-threonine. O-Phospho-4-hydroxy-L-threonine + 2-Oxoglutarate <=> 2-Oxo-3-hydroxy-4-phosphobutanoate + L-Glutamate (R05085, EC 2.6.1.52). Catalysed by phosphoserine aminotransferase: serC (FGE20_00085).
3-Amino-2-oxopropyl phosphate => Pyridoxine phosphate. 3-Amino-2-oxopropyl phosphate + 1-Deoxy-D-xylulose 5-phosphate <=> Pyridoxine phosphate + Orthophosphate + 2 H2O (R05838, EC 2.6.99.2). Catalysed by pyridoxine 5-phosphate synthase: FGE20_09980.
Pyridoxine phosphate => Pyridoxal phosphate. Pyridoxine phosphate + Oxygen <=> Hydrogen peroxide + Pyridoxal phosphate (R00278, EC 1.4.3.5). Catalysed by pyridoxamine 5'-phosphate oxidase: pdxH (FGE20_07445).
O-Phospho-4-hydroxy-L-threonine => 4-Hydroxy-L-threonine. O-Phospho-4-hydroxy-L-threonine + H2O <=> 4-Hydroxy-L-threonine + Orthophosphate (R05086, EC 4.2.3.1). Catalysed by threonine synthase: thrC (FGE20_11280).
Pyridoxal => Pyridoxal phosphate. ATP + Pyridoxal <=> ADP + Pyridoxal phosphate (R00174, EC 2.7.1.35). Catalysed by pyridoxine kinase: FGE20_10765.
Pyridoxine <=> Pyridoxal. Pyridoxine + Oxygen <=> Pyridoxal + Hydrogen peroxide (R01711, EC 1.4.3.5). Catalysed by pyridoxamine 5'-phosphate oxidase: pdxH.
Pyridoxine => Pyridoxine phosphate. ATP + Pyridoxine <=> ADP + Pyridoxine phosphate (R01909, EC 2.7.1.35). Catalysed by pyridoxine kinase: FGE20_10765.
Pyridoxamine phosphate => Pyridoxal phosphate. Pyridoxamine phosphate + H2O + Oxygen <=> Pyridoxal phosphate + Ammonia + Hydrogen peroxide (R00277, EC 1.4.3.5). Catalysed by pyridoxamine 5'-phosphate oxidase: pdxH.
Pyridoxamine <=> Pyridoxal. Pyridoxamine + H2O + Oxygen <=> Pyridoxal + Ammonia + Hydrogen peroxide (R01710, EC 1.4.3.5). Catalysed by pyridoxamine 5'-phosphate oxidase: pdxH.
Pyridoxamine => Pyridoxamine phosphate. ATP + Pyridoxamine <=> ADP + Pyridoxamine phosphate (R02493, EC 2.7.1.35). Catalysed by pyridoxine kinase: FGE20_10765.
